Organism: Escherichia coli O103:H2 str. 12009
Category: Metabolite Pathway / Metabolic
Propagated by homology from SMP0001000

Description
Histidine biosynthesis starts with a product of PRPP biosynthesis pathway, phosphoribosyl pyrophosphate which interacts with a hydrogen ion through an ATP phosphoribosyltransferase resulting in an pyrophosphate and a phosphoribosyl-ATP. The phosphoribosyl-ATP interacts with water through a phosphoribosyl-AMP cyclohydrolase / phosphoribosyl-ATP pyrophosphatase resulting in the release of pyrophosphate, hydrogen ion and a phosphoribosyl-AMP. The same enzyme proceeds to interact with phosphoribosyl-AMP and water resulting in a 1-(5'-Phosphoribosyl)-5-amino-4-imidazolecarboxamide. The product is then isomerized by a N-(5'-phospho-L-ribosyl-formimino)-5-amino-1-(5'-phosphoribosyl)-4-imidazolecarboxamide isomerase resulting in a PhosphoribosylformiminoAICAR-phosphate, which reacts with L-glutamine through an imidazole glycerol phosphate synthase resulting in a L-glutamic acid, hydrogen ion, 5-aminoimidazole-4-carboxamide and a D-erythro-imidazole-glycerol-phosphate. D-erythro-imidazole-glycerol-phosphate reacts with a imidazoleglycerol-phosphate dehydratase / histidinol-phosphatase, dehydrating the compound and resulting in a imidazole acetol-phosphate. Next, imidazole acetol-phosphate reacts with L-glutamic acid through a histidinol-phosphate aminotransferase, releasing oxoglutaric acid and L-histidinol-phosphate. The latter compound interacts with water and a imidazoleglycerol-phosphate dehydratase / histidinol-phosphatase resulting in L-histidinol and phosphate. L-histidinol interacts with a NAD-driven histidinol dehydrogenase resulting in a Histidinal. Histidinal in turn reacts with water in a NAD driven histidinal dehydrogenase resulting in L-Histidine. L-Histidine then represses ATP phosphoribosyltransferase, regulation its own biosynthesis.

References
PMID 3062174, PMID 8201624, PMID 9097040, PMID 3018428, PMID 9278503, PMID 3007936, PMID 2999081, PMID 2194167

Pathway: Secondary Metabolites: Histidine Biosynthesis (SMP0464961)